Lactobacillus mucosae DSM 13345 (Tjmoutinho/Lactobacillus): Pentose phosphate pathway
Organism: Limosilactobacillus mucosae DSM 13345
16 reactions and 21 genes.
The model file names no subsystems; reactions are grouped by the subsystem or pathway that their identifiers have in BiGG, VMH, KEGG or MetaCyc, so a group may be only a fragment of its pathway.

reaction | equation | compartment | EC | gene rule | PMID
ATP:D-ribose 5-phosphotransferase | ATP + D-Ribose <=> ADP + H+ + ribose-5-phosphate | cytosol | 2.7.1.15 | 1423771_._3_._peg_._524 or 1423771_._3_._peg_._803 | -
ATP:D-ribose-5-phosphate diphosphotransferase | ATP + ribose-5-phosphate <=> AMP + H+ + PRPP | cytosol | 2.7.6.1 | 1423771_._3_._peg_._343 or 1423771_._3_._peg_._570 | -
Sedoheptulose-7-phosphate:D-glyceraldehyde-3-phosphate glycolaldehyde transferase | Glyceraldehyde3-phosphate + Sedoheptulose7-phosphate <=> ribose-5-phosphate + D-Xylulose5-phosphate | cytosol | 2.2.1.1 | 1423771_._3_._peg_._1524 or 1423771_._3_._peg_._851 | -
D-Ribose 1,5-phosphomutase | Ribose 1-phosphate <=> ribose-5-phosphate | cytosol | 5.4.2.2, 5.4.2.7 | (1423771_._3_._peg_._1785 or 1423771_._3_._peg_._844) or 1423771_._3_._peg_._1254 | -
D-Ribulose-5-phosphate 3-epimerase | D-Ribulose5-phosphate <=> D-Xylulose5-phosphate | cytosol | 5.1.3.1 | 1423771_._3_._peg_._681 or 1423771_._3_._peg_._1904 | -
D-Xylulose 5-phosphate D-glyceraldehyde-3-phosphate-lyase (adding phosphate; acetyl-phosphate-forming) | Phosphate + D-Xylulose5-phosphate => H2O + Glyceraldehyde3-phosphate + Acetylphosphate | cytosol | 4.1.2.22, 4.1.2.9 | 1423771_._3_._peg_._1194 | -
sedoheptulose-7-phosphate:D-glyceraldehyde-3-phosphate glyceronetransferase | Glyceraldehyde3-phosphate + Sedoheptulose7-phosphate <=> D-fructose-6-phosphate + D-Erythrose4-phosphate | cytosol | 2.2.1.2 | 1423771_._3_._peg_._1523 | -
2-deoxy-D-ribose-5-phosphate acetaldehyde-lyase (D-glyceraldehyde-3-phosphate-forming) | deoxyribose-5-phosphate <=> Acetaldehyde + Glyceraldehyde3-phosphate | cytosol | 4.1.2.4 | 1423771_._3_._peg_._1784 | -
ATP:2-dehydro-3-deoxy-D-gluconate 6-phosphotransferase | ATP + 2-keto-3-deoxygluconate <=> ADP + H+ + 2-Keto-3-deoxy-6-phosphogluconate | cytosol | 2.7.1.178, 2.7.1.45 | 1423771_._3_._peg_._2017 | -
ATP:(R)-glycerate 2-phosphotransferase | ATP + Glycerate <=> ADP + H+ + 2-Phospho-D-glycerate | cytosol | 2.7.1.-, 2.7.1.165, 2.7.1.31 | 1423771_._3_._peg_._1138 | -
2-Deoxy-D-ribose 1-phosphate 1,5-phosphomutase | deoxyribose-1-phosphate <=> deoxyribose-5-phosphate | cytosol | 5.4.2.7 | 1423771_._3_._peg_._1785 or 1423771_._3_._peg_._844 | -
Deoxyribokinase | ADP + H+ + deoxyribose-5-phosphate <=> ATP + Thyminose | cytosol | 2.7.1.15 | 1423771_._3_._peg_._524 or 1423771_._3_._peg_._803 | -
ATP:D-Gluconate 6-phosphotransferase | ATP + GLCN <=> ADP + H+ + 6-Phospho-D-gluconate | cytosol | 2.7.1.12 | (1423771_._3_._peg_._2026 or 1423771_._3_._peg_._748) or (1423771_._3_._peg_._2026 or 1423771_._3_._peg_._748) | -
6-Phospho-D-gluconate:NADP+ 2-oxidoreductase (decarboxylating) | NADP + 6-Phospho-D-gluconate => NADPH + CO2 + D-Ribulose5-phosphate | cytosol | 1.1.1.351, 1.1.1.44 | 1423771_._3_._peg_._459 | -
beta-D-Glucose-6-phosphate:NADP+ 1-oxoreductase | NADP + beta-D-Glucose 6-phosphate <=> NADPH + H+ + 6-phospho-D-glucono-1-5-lactone | cytosol | 1.1.1.49 | 1423771_._3_._peg_._460 | -
6-Phospho-D-glucono-1,5-lactone lactonohydrolase | H2O + 6-phospho-D-glucono-1-5-lactone => H+ + 6-Phospho-D-gluconate | cytosol | 3.1.1.31 | 1423771_._3_._peg_._374 | -